Model exported by TranSyT software (ecunha1996/transyt_paper): Transport (part 9 of 14)
Organism: an organism or community that the file does not name
2182 reactions and 131 genes.
The model file names no subsystems; reactions are grouped by the subsystem or pathway that their identifiers have in BiGG, VMH, KEGG or MetaCyc, so a group may be only a fragment of its pathway.

- H2O [internal] + Adenosine 5'-triphosphate [internal] + Elloramycin A [external] -> Elloramycin A [internal] + adenosine 5'-diphosphate [internal] + Phosphoric acid [internal]. TO3001685, encoded by OSTLU_48483 or OSTLU_35503 or OSTLU_49993.
- H2O [internal] + Adenosine 5'-triphosphate [internal] + Elloramycin A [internal] -> Elloramycin A [external] + adenosine 5'-diphosphate [internal] + Phosphoric acid [internal]. TI3001019, encoded by OSTLU_48483 or OSTLU_35503 or OSTLU_49993.
- H2O [internal] + Albaflavenone [external] + Adenosine 5'-triphosphate [internal] -> Albaflavenone [internal] + adenosine 5'-diphosphate [internal] + Phosphoric acid [internal]. TO3001684, encoded by OSTLU_48483 or OSTLU_35503 or OSTLU_49993.
- H2O [internal] + Albaflavenone [internal] + Adenosine 5'-triphosphate [internal] -> Albaflavenone [external] + adenosine 5'-diphosphate [internal] + Phosphoric acid [internal]. TI3001018, encoded by OSTLU_48483 or OSTLU_35503 or OSTLU_49993.
- H2O [internal] + Adenosine 5'-triphosphate [internal] + Methyl (1R,2R)-2-ethyl-2,5,7-trihydroxy-4,6,11-trioxo-1,2,3,4,6,11-hexahydrotetracene-1-carboxylate [external] -> Methyl (1R,2R)-2-ethyl-2,5,7-trihydroxy-4,6,11-trioxo-1,2,3,4,6,11-hexahydrotetracene-1-carboxylate [internal] + adenosine 5'-diphosphate [internal] + Phosphoric acid [internal]. TO3001689, encoded by OSTLU_48483 or OSTLU_35503 or OSTLU_49993.
- H2O [internal] + Methyl (1R,2R)-2-ethyl-2,5,7-trihydroxy-4,6,11-trioxo-1,2,3,4,6,11-hexahydrotetracene-1-carboxylate [internal] + Adenosine 5'-triphosphate [internal] -> adenosine 5'-diphosphate [internal] + Phosphoric acid [internal] + Methyl (1R,2R)-2-ethyl-2,5,7-trihydroxy-4,6,11-trioxo-1,2,3,4,6,11-hexahydrotetracene-1-carboxylate [external]. TI3001023, encoded by OSTLU_48483 or OSTLU_35503 or OSTLU_49993.
- H2O [internal] + Adenosine 5'-triphosphate [internal] + 13-dihydrodaunorubicin [external] -> adenosine 5'-diphosphate [internal] + 13-dihydrodaunorubicin [internal] + Phosphoric acid [internal]. TO3001688, encoded by OSTLU_48483 or OSTLU_35503 or OSTLU_49993.
- H2O [internal] + Adenosine 5'-triphosphate [internal] + 13-dihydrodaunorubicin [internal] -> adenosine 5'-diphosphate [internal] + Phosphoric acid [internal] + 13-dihydrodaunorubicin [external]. TI3001022, encoded by OSTLU_48483 or OSTLU_35503 or OSTLU_49993.
- H2O [internal] + Adenosine 5'-triphosphate [internal] + Nocardicin D [external] -> adenosine 5'-diphosphate [internal] + Phosphoric acid [internal] + Nocardicin D [internal]. TO3001687, encoded by OSTLU_48483 or OSTLU_35503 or OSTLU_49993.
- H2O [internal] + Adenosine 5'-triphosphate [internal] + Nocardicin D [internal] -> adenosine 5'-diphosphate [internal] + Phosphoric acid [internal] + Nocardicin D [external]. TI3001021, encoded by OSTLU_48483 or OSTLU_35503 or OSTLU_49993.
- H2O [internal] + Nocardicin G [external] + Adenosine 5'-triphosphate [internal] -> adenosine 5'-diphosphate [internal] + Phosphoric acid [internal] + Nocardicin G [internal]. TO3001671, encoded by OSTLU_48483 or OSTLU_35503 or OSTLU_49993.
- H2O [internal] + Adenosine 5'-triphosphate [internal] + Nocardicin G [internal] -> Nocardicin G [external] + adenosine 5'-diphosphate [internal] + Phosphoric acid [internal]. TI3001006, encoded by OSTLU_48483 or OSTLU_35503 or OSTLU_49993.
- H2O [internal] + Cholesta-5,7-dien-3beta-ol [internal] + Adenosine 5'-triphosphate [internal] -> Cholesta-5,7-dien-3beta-ol [external] + adenosine 5'-diphosphate [internal] + Phosphoric acid [internal]. TI3001308, encoded by OSTLU_48483 or OSTLU_49993.
- H2O [internal] + Cholesta-5,7-dien-3beta-ol [external] + Adenosine 5'-triphosphate [internal] -> Cholesta-5,7-dien-3beta-ol [internal] + adenosine 5'-diphosphate [internal] + Phosphoric acid [internal]. TO3000642, encoded by OSTLU_48483 or OSTLU_49993.
- H2O [internal] + Adenosine 5'-triphosphate [internal] + Chalcomycin [external] -> Chalcomycin [internal] + adenosine 5'-diphosphate [internal] + Phosphoric acid [internal]. TO3001670, encoded by OSTLU_48483 or OSTLU_35503 or OSTLU_49993.
- H2O [internal] + Chalcomycin [internal] + Adenosine 5'-triphosphate [internal] -> Chalcomycin [external] + adenosine 5'-diphosphate [internal] + Phosphoric acid [internal]. TI3001005, encoded by OSTLU_48483 or OSTLU_35503 or OSTLU_49993.
- (24s)-cholest-5-ene-3beta,7alpha,24-triol [internal] + H2O [internal] + Adenosine 5'-triphosphate [internal] -> (24s)-cholest-5-ene-3beta,7alpha,24-triol [external] + adenosine 5'-diphosphate [internal] + Phosphoric acid [internal]. TI3001305, encoded by OSTLU_48483 or OSTLU_49993.
- H2O [internal] + (24s)-cholest-5-ene-3beta,7alpha,24-triol [external] + Adenosine 5'-triphosphate [internal] -> (24s)-cholest-5-ene-3beta,7alpha,24-triol [internal] + adenosine 5'-diphosphate [internal] + Phosphoric acid [internal]. TO3000639, encoded by OSTLU_48483 or OSTLU_49993.
- H2O [internal] + Adenosine 5'-triphosphate [internal] + 5a,11a-dehydrooxytetracycline [external] -> adenosine 5'-diphosphate [internal] + Phosphoric acid [internal] + 5a,11a-dehydrooxytetracycline [internal]. TO3001674, encoded by OSTLU_48483 or OSTLU_35503 or OSTLU_49993.
- H2O [internal] + Adenosine 5'-triphosphate [internal] + 5a,11a-dehydrooxytetracycline [internal] -> adenosine 5'-diphosphate [internal] + 5a,11a-dehydrooxytetracycline [external] + Phosphoric acid [internal]. TI3001009, encoded by OSTLU_48483 or OSTLU_35503 or OSTLU_49993.
- H2O [internal] + Adenosine 5'-triphosphate [internal] + methyl nogalonate [external] -> methyl nogalonate [internal] + adenosine 5'-diphosphate [internal] + Phosphoric acid [internal]. TO3001673, encoded by OSTLU_48483 or OSTLU_35503 or OSTLU_49993.
- H2O [internal] + Adenosine 5'-triphosphate [internal] + methyl nogalonate [internal] -> methyl nogalonate [external] + adenosine 5'-diphosphate [internal] + Phosphoric acid [internal]. TI3001008, encoded by OSTLU_48483 or OSTLU_35503 or OSTLU_49993.
- H2O [internal] + aame [external] + Adenosine 5'-triphosphate [internal] -> aame [internal] + adenosine 5'-diphosphate [internal] + Phosphoric acid [internal]. TO3001672, encoded by OSTLU_48483 or OSTLU_35503 or OSTLU_49993.
- H2O [internal] + aame [internal] + Adenosine 5'-triphosphate [internal] -> aame [external] + adenosine 5'-diphosphate [internal] + Phosphoric acid [internal]. TI3001007, encoded by OSTLU_48483 or OSTLU_35503 or OSTLU_49993.
- H2O [internal] + Adenosine 5'-triphosphate [internal] + 3alpha,6beta-dihydroxy-5beta-cholanic acid [internal] -> 3alpha,6beta-dihydroxy-5beta-cholanic acid [external] + adenosine 5'-diphosphate [internal] + Phosphoric acid [internal]. TI3001300, encoded by OSTLU_35503.
- H2O [internal] + 3alpha,6beta-dihydroxy-5beta-cholanic acid [external] + Adenosine 5'-triphosphate [internal] -> adenosine 5'-diphosphate [internal] + Phosphoric acid [internal] + 3alpha,6beta-dihydroxy-5beta-cholanic acid [internal]. TO3000633, encoded by OSTLU_35503.
- H2O [internal] + 3a-deolivosylpremithramycin b [external] + Adenosine 5'-triphosphate [internal] -> 3a-deolivosylpremithramycin b [internal] + adenosine 5'-diphosphate [internal] + Phosphoric acid [internal]. TO3001678, encoded by OSTLU_48483 or OSTLU_35503 or OSTLU_49993.
- 3a-deolivosylpremithramycin b [internal] + H2O [internal] + Adenosine 5'-triphosphate [internal] -> 3a-deolivosylpremithramycin b [external] + adenosine 5'-diphosphate [internal] + Phosphoric acid [internal]. TI3001013, encoded by OSTLU_48483 or OSTLU_35503 or OSTLU_49993.
- H2O [internal] + chenodiol [internal] + Adenosine 5'-triphosphate [internal] -> chenodiol [external] + adenosine 5'-diphosphate [internal] + Phosphoric acid [internal]. TI3001302, encoded by OSTLU_35503.
- H2O [internal] + chenodiol [external] + Adenosine 5'-triphosphate [internal] -> chenodiol [internal] + adenosine 5'-diphosphate [internal] + Phosphoric acid [internal]. TO3000635, encoded by OSTLU_35503.
- H2O [internal] + Adenosine 5'-triphosphate [internal] + Nocardicin B [external] -> Nocardicin B [internal] + adenosine 5'-diphosphate [internal] + Phosphoric acid [internal]. TO3001676, encoded by OSTLU_48483 or OSTLU_35503 or OSTLU_49993.
- H2O [internal] + Adenosine 5'-triphosphate [internal] + Nocardicin B [internal] -> adenosine 5'-diphosphate [internal] + Phosphoric acid [internal] + Nocardicin B [external]. TI3001011, encoded by OSTLU_48483 or OSTLU_35503 or OSTLU_49993.
- OH- [internal] + Adenosine 5'-triphosphate [internal] + 9-cis-Retinoic acid [internal] -> H+ [internal] + adenosine 5'-diphosphate [internal] + Phosphoric acid [internal] + 9-cis-Retinoic acid [external]. TI3000457, encoded by OSTLU_35308.
- 9-cis-Retinoic acid [external] -> 9-cis-Retinoic acid [internal]. TO0011177, encoded by OSTLU_49170.
- H2O [internal] + Adenosine 5'-triphosphate [internal] + Mycinamicin II [external] -> adenosine 5'-diphosphate [internal] + Mycinamicin II [internal] + Phosphoric acid [internal]. TO3001669, encoded by OSTLU_48483 or OSTLU_35503 or OSTLU_49993.
- H2O [internal] + Adenosine 5'-triphosphate [internal] + Mycinamicin II [internal] -> Mycinamicin II [external] + adenosine 5'-diphosphate [internal] + Phosphoric acid [internal]. TI3001004, encoded by OSTLU_48483 or OSTLU_35503 or OSTLU_49993.
- H2O [internal] + Adenosine 5'-triphosphate [internal] + puromycin [external] -> puromycin [internal] + adenosine 5'-diphosphate [internal] + Phosphoric acid [internal]. TO3001664, encoded by OSTLU_48483 or OSTLU_35503 or OSTLU_49993.
- H2O [internal] + puromycin [internal] + Adenosine 5'-triphosphate [internal] -> puromycin [external] + adenosine 5'-diphosphate [internal] + Phosphoric acid [internal]. TI3000999, encoded by OSTLU_48483 or OSTLU_35503 or OSTLU_49993.
- H2O [internal] + fortimicin kl1 [external] + Adenosine 5'-triphosphate [internal] -> fortimicin kl1 [internal] + adenosine 5'-diphosphate [internal] + Phosphoric acid [internal]. TO3001663, encoded by OSTLU_48483 or OSTLU_35503 or OSTLU_49993.
- H2O [internal] + fortimicin kl1 [internal] + Adenosine 5'-triphosphate [internal] -> fortimicin kl1 [external] + adenosine 5'-diphosphate [internal] + Phosphoric acid [internal]. TI3000998, encoded by OSTLU_48483 or OSTLU_35503 or OSTLU_49993.
- H2O [internal] + Adenosine 5'-triphosphate [internal] + beta-D-Gentiobiosyl crocetin [internal] -> adenosine 5'-diphosphate [internal] + Phosphoric acid [internal] + beta-D-Gentiobiosyl crocetin [external]. TI3000487, encoded by OSTLU_48483 or OSTLU_49993.
- H2O [internal] + Adenosine 5'-triphosphate [internal] + beta-D-Gentiobiosyl crocetin [external] -> adenosine 5'-diphosphate [internal] + Phosphoric acid [internal] + beta-D-Gentiobiosyl crocetin [internal]. TO3000746, encoded by OSTLU_48483 or OSTLU_10028 or OSTLU_49993.
- H2O [internal] + Adenosine 5'-triphosphate [internal] + Amphotericin B [external] -> adenosine 5'-diphosphate [internal] + Phosphoric acid [internal] + Amphotericin B [internal]. TO3001662, encoded by OSTLU_48483 or OSTLU_35503 or OSTLU_49993.
- H2O [internal] + Adenosine 5'-triphosphate [internal] + Amphotericin B [internal] -> adenosine 5'-diphosphate [internal] + Phosphoric acid [internal] + Amphotericin B [external]. TI3000997, encoded by OSTLU_48483 or OSTLU_35503 or OSTLU_49993.
- H2O [internal] + Adenosine 5'-triphosphate [internal] + fusidic acid [external] -> adenosine 5'-diphosphate [internal] + Phosphoric acid [internal] + fusidic acid [internal]. TO3001661, encoded by OSTLU_48483 or OSTLU_35503 or OSTLU_49993.
- H2O [internal] + Adenosine 5'-triphosphate [internal] + fusidic acid [internal] -> adenosine 5'-diphosphate [internal] + Phosphoric acid [internal] + fusidic acid [external]. TI3000996, encoded by OSTLU_48483 or OSTLU_35503 or OSTLU_49993.
- H2O [internal] + Adenosine 5'-triphosphate [internal] + tylosin [external] -> tylosin [internal] + adenosine 5'-diphosphate [internal] + Phosphoric acid [internal]. TO3001668, encoded by OSTLU_48483 or OSTLU_35503 or OSTLU_49993.
- H2O [internal] + tylosin [internal] + Adenosine 5'-triphosphate [internal] -> tylosin [external] + adenosine 5'-diphosphate [internal] + Phosphoric acid [internal]. TI3001003, encoded by OSTLU_48483 or OSTLU_35503 or OSTLU_49993.
- H2O [internal] + Kinamycin D [external] + Adenosine 5'-triphosphate [internal] -> Kinamycin D [internal] + adenosine 5'-diphosphate [internal] + Phosphoric acid [internal]. TO3001667, encoded by OSTLU_48483 or OSTLU_35503 or OSTLU_49993.
- H2O [internal] + Adenosine 5'-triphosphate [internal] + Kinamycin D [internal] -> Kinamycin D [external] + adenosine 5'-diphosphate [internal] + Phosphoric acid [internal]. TI3001002, encoded by OSTLU_48483 or OSTLU_35503 or OSTLU_49993.
- H2O [internal] + tetracenomycin a2 [external] + Adenosine 5'-triphosphate [internal] -> adenosine 5'-diphosphate [internal] + Phosphoric acid [internal] + tetracenomycin a2 [internal]. TO3001666, encoded by OSTLU_48483 or OSTLU_35503 or OSTLU_49993.
- H2O [internal] + Adenosine 5'-triphosphate [internal] + tetracenomycin a2 [internal] -> tetracenomycin a2 [external] + adenosine 5'-diphosphate [internal] + Phosphoric acid [internal]. TI3001001, encoded by OSTLU_48483 or OSTLU_35503 or OSTLU_49993.
- H2O [internal] + Adenosine 5'-triphosphate [internal] + auramycinone [external] -> adenosine 5'-diphosphate [internal] + Phosphoric acid [internal] + auramycinone [internal]. TO3001665, encoded by OSTLU_48483 or OSTLU_35503 or OSTLU_49993.
- H2O [internal] + Adenosine 5'-triphosphate [internal] + auramycinone [internal] -> adenosine 5'-diphosphate [internal] + Phosphoric acid [internal] + auramycinone [external]. TI3001000, encoded by OSTLU_48483 or OSTLU_35503 or OSTLU_49993.
- H2O [internal] + cholic acid [internal] + Adenosine 5'-triphosphate [internal] -> cholic acid [external] + adenosine 5'-diphosphate [internal] + Phosphoric acid [internal]. TI3001341, encoded by OSTLU_35503.
- H2O [internal] + cholic acid [external] + Adenosine 5'-triphosphate [internal] -> cholic acid [internal] + adenosine 5'-diphosphate [internal] + Phosphoric acid [internal]. TO3000675, encoded by OSTLU_35503.
- H2O [internal] + Adenosine 5'-triphosphate [internal] + Zwittermicin A [external] -> adenosine 5'-diphosphate [internal] + Zwittermicin A [internal] + Phosphoric acid [internal]. TO3001659, encoded by OSTLU_48483 or OSTLU_35503 or OSTLU_49993.
- H2O [internal] + Adenosine 5'-triphosphate [internal] + Zwittermicin A [internal] -> Zwittermicin A [external] + adenosine 5'-diphosphate [internal] + Phosphoric acid [internal]. TI3000995, encoded by OSTLU_48483 or OSTLU_35503 or OSTLU_49993.
- H2O [internal] + Adenosine 5'-triphosphate [internal] + triclosan [external] -> triclosan [internal] + adenosine 5'-diphosphate [internal] + Phosphoric acid [internal]. TO3001658, encoded by OSTLU_48483 or OSTLU_35503 or OSTLU_49993.
- H2O [internal] + Adenosine 5'-triphosphate [internal] + triclosan [internal] -> adenosine 5'-diphosphate [internal] + Phosphoric acid [internal] + triclosan [external]. TI3000994, encoded by OSTLU_48483 or OSTLU_35503 or OSTLU_49993.
- 11-cis-Retinene [external] -> 11-cis-Retinene [internal]. TO0001430, encoded by OSTLU_49170.
- H2O [internal] + 11-cis-Retinene [internal] + Adenosine 5'-triphosphate [internal] -> 11-cis-Retinene [external] + adenosine 5'-diphosphate [internal] + Phosphoric acid [internal]. TI3001440, encoded by OSTLU_35308.
- H2O [internal] + penicillin k [external] + Adenosine 5'-triphosphate [internal] -> penicillin k [internal] + adenosine 5'-diphosphate [internal] + Phosphoric acid [internal]. TO3001653, encoded by OSTLU_48483 or OSTLU_35503 or OSTLU_49993.
- H2O [internal] + penicillin k [internal] + Adenosine 5'-triphosphate [internal] -> penicillin k [external] + adenosine 5'-diphosphate [internal] + Phosphoric acid [internal]. TI3000989, encoded by OSTLU_48483 or OSTLU_35503 or OSTLU_49993.
- H2O [internal] + Adenosine 5'-triphosphate [internal] + 2,2-Bis(4-Hydroxyphenyl)propane [external] -> adenosine 5'-diphosphate [internal] + Phosphoric acid [internal] + 2,2-Bis(4-Hydroxyphenyl)propane [internal]. TO3001652, encoded by OSTLU_48483 or OSTLU_35503.
- H2O [internal] + Adenosine 5'-triphosphate [internal] + 2,2-Bis(4-Hydroxyphenyl)propane [internal] -> adenosine 5'-diphosphate [internal] + Phosphoric acid [internal] + 2,2-Bis(4-Hydroxyphenyl)propane [external]. TI3000988, encoded by OSTLU_48483 or OSTLU_35503.
- H2O [internal] + Adenosine 5'-triphosphate [internal] + aclacinomycin a [external] -> aclacinomycin a [internal] + adenosine 5'-diphosphate [internal] + Phosphoric acid [internal]. TO3001651, encoded by OSTLU_48483 or OSTLU_35503 or OSTLU_49993.
- H2O [internal] + aclacinomycin a [internal] + Adenosine 5'-triphosphate [internal] -> adenosine 5'-diphosphate [internal] + Phosphoric acid [internal] + aclacinomycin a [external]. TI3000987, encoded by OSTLU_48483 or OSTLU_35503 or OSTLU_49993.
- H2O [internal] + l-oleandrosyl-oleandolide [external] + Adenosine 5'-triphosphate [internal] -> l-oleandrosyl-oleandolide [internal] + adenosine 5'-diphosphate [internal] + Phosphoric acid [internal]. TO3001650, encoded by OSTLU_48483 or OSTLU_35503 or OSTLU_49993.
- H2O [internal] + l-oleandrosyl-oleandolide [internal] + Adenosine 5'-triphosphate [internal] -> l-oleandrosyl-oleandolide [external] + adenosine 5'-diphosphate [internal] + Phosphoric acid [internal]. TI3000986, encoded by OSTLU_48483 or OSTLU_35503 or OSTLU_49993.
- H2O [internal] + Adenosine 5'-triphosphate [internal] + Linezolid [external] -> adenosine 5'-diphosphate [internal] + Phosphoric acid [internal] + Linezolid [internal]. TO3001657, encoded by OSTLU_48483 or OSTLU_35503 or OSTLU_49993.
- H2O [internal] + Adenosine 5'-triphosphate [internal] + Linezolid [internal] -> adenosine 5'-diphosphate [internal] + Phosphoric acid [internal] + Linezolid [external]. TI3000993, encoded by OSTLU_48483 or OSTLU_35503 or OSTLU_49993.
- H2O [internal] + Adenosine 5'-triphosphate [internal] + 13-deoxycarminomycin [external] -> 13-deoxycarminomycin [internal] + adenosine 5'-diphosphate [internal] + Phosphoric acid [internal]. TO3001655, encoded by OSTLU_48483 or OSTLU_35503 or OSTLU_49993.
- H2O [internal] + Adenosine 5'-triphosphate [internal] + 13-deoxycarminomycin [internal] -> adenosine 5'-diphosphate [internal] + Phosphoric acid [internal] + 13-deoxycarminomycin [external]. TI3000991, encoded by OSTLU_48483 or OSTLU_35503 or OSTLU_49993.
- H2O [internal] + Adenosine 5'-triphosphate [internal] + Auraviketone [external] -> Auraviketone [internal] + adenosine 5'-diphosphate [internal] + Phosphoric acid [internal]. TO3001654, encoded by OSTLU_48483 or OSTLU_35503 or OSTLU_49993.
- H2O [internal] + Adenosine 5'-triphosphate [internal] + Auraviketone [internal] -> adenosine 5'-diphosphate [internal] + Phosphoric acid [internal] + Auraviketone [external]. TI3000990, encoded by OSTLU_48483 or OSTLU_35503 or OSTLU_49993.
- H2O [internal] + Adenosine 5'-triphosphate [internal] + 13-dihydrocarminomycin [external] -> adenosine 5'-diphosphate [internal] + 13-dihydrocarminomycin [internal] + Phosphoric acid [internal]. TO3001649, encoded by OSTLU_48483 or OSTLU_35503 or OSTLU_49993.
- H2O [internal] + Adenosine 5'-triphosphate [internal] + 13-dihydrocarminomycin [internal] -> adenosine 5'-diphosphate [internal] + Phosphoric acid [internal] + 13-dihydrocarminomycin [external]. TI3000985, encoded by OSTLU_48483 or OSTLU_35503 or OSTLU_49993.
- H2O [internal] + Adenosine 5'-triphosphate [internal] + taurochenodeoxycholic acid [internal] -> taurochenodeoxycholic acid [external] + adenosine 5'-diphosphate [internal] + Phosphoric acid [internal]. TI3001330, encoded by OSTLU_35503.
- H2O [internal] + Adenosine 5'-triphosphate [internal] + taurochenodeoxycholic acid [external] -> adenosine 5'-diphosphate [internal] + taurochenodeoxycholic acid [internal] + Phosphoric acid [internal]. TO3000664, encoded by OSTLU_35503.
- H2O [internal] + Adenosine 5'-triphosphate [internal] + griseofulvin [external] -> adenosine 5'-diphosphate [internal] + Phosphoric acid [internal] + griseofulvin [internal]. TO3001648, encoded by OSTLU_48483 or OSTLU_35503 or OSTLU_49993.
- H2O [internal] + Adenosine 5'-triphosphate [internal] + griseofulvin [internal] -> adenosine 5'-diphosphate [internal] + Phosphoric acid [internal] + griseofulvin [external]. TI3000984, encoded by OSTLU_48483 or OSTLU_35503 or OSTLU_49993.
- H2O [internal] + Adenosine 5'-triphosphate [internal] + cerulenin [external] -> cerulenin [internal] + adenosine 5'-diphosphate [internal] + Phosphoric acid [internal]. TO3001647, encoded by OSTLU_48483 or OSTLU_35503 or OSTLU_49993.
- H2O [internal] + Adenosine 5'-triphosphate [internal] + cerulenin [internal] -> cerulenin [external] + adenosine 5'-diphosphate [internal] + Phosphoric acid [internal]. TI3000983, encoded by OSTLU_48483 or OSTLU_35503 or OSTLU_49993.
- H2O [internal] + 5,7,22,24(28)-ergostatetraenol [internal] + Adenosine 5'-triphosphate [internal] -> 5,7,22,24(28)-ergostatetraenol [external] + adenosine 5'-diphosphate [internal] + Phosphoric acid [internal]. TI3001118, encoded by OSTLU_48483 or OSTLU_49993.
- H2O [internal] + 5,7,22,24(28)-ergostatetraenol [external] + Adenosine 5'-triphosphate [internal] -> 5,7,22,24(28)-ergostatetraenol [internal] + adenosine 5'-diphosphate [internal] + Phosphoric acid [internal]. TO3000450, encoded by OSTLU_48483 or OSTLU_49993.
- H2O [internal] + Adenosine 5'-triphosphate [internal] + 4alpha-Methylzymosterol [internal] -> adenosine 5'-diphosphate [internal] + Phosphoric acid [internal] + 4alpha-Methylzymosterol [external]. TI3001119, encoded by OSTLU_48483 or OSTLU_49993.
- H2O [internal] + Adenosine 5'-triphosphate [internal] + 4alpha-Methylzymosterol [external] -> adenosine 5'-diphosphate [internal] + Phosphoric acid [internal] + 4alpha-Methylzymosterol [internal]. TO3000451, encoded by OSTLU_48483 or OSTLU_49993.
- H2O [internal] + Adenosine 5'-triphosphate [internal] + d-ala-d-ala [internal] -> adenosine 5'-diphosphate [internal] + Phosphoric acid [internal] + d-ala-d-ala [external]. TI3000267, encoded by OSTLU_48483 or OSTLU_49993.
- H2O [internal] + Adenosine 5'-triphosphate [internal] + d-ala-d-ala [external] -> adenosine 5'-diphosphate [internal] + Phosphoric acid [internal] + d-ala-d-ala [internal]. TO3000701, encoded by OSTLU_48483 or OSTLU_49993.
- H2O [internal] + Adenosine 5'-triphosphate [internal] + Aeruginopeptin 917S-C [external] -> adenosine 5'-diphosphate [internal] + Aeruginopeptin 917S-C [internal] + Phosphoric acid [internal]. TO3001800, encoded by OSTLU_48483 or OSTLU_49993.
- H2O [internal] + Adenosine 5'-triphosphate [internal] + Aeruginopeptin 917S-C [internal] -> Aeruginopeptin 917S-C [external] + adenosine 5'-diphosphate [internal] + Phosphoric acid [internal]. TI3000238, encoded by OSTLU_48483 or OSTLU_49993.
- H2O [internal] + Adenosine 5'-triphosphate [internal] + (5S,6E,8Z,11Z,14Z)-5-Hydroperoxyicosa-6,8,11,14-tetraenoate [external] -> adenosine 5'-diphosphate [internal] + Phosphoric acid [internal] + (5S,6E,8Z,11Z,14Z)-5-Hydroperoxyicosa-6,8,11,14-tetraenoate [internal]. TO3000952, encoded by OSTLU_48483 or OSTLU_10028 or OSTLU_49993.
- H2O [internal] + Adenosine 5'-triphosphate [internal] + (5S,6E,8Z,11Z,14Z)-5-Hydroperoxyicosa-6,8,11,14-tetraenoate [internal] -> adenosine 5'-diphosphate [internal] + Phosphoric acid [internal] + (5S,6E,8Z,11Z,14Z)-5-Hydroperoxyicosa-6,8,11,14-tetraenoate [external]. TI3000596, encoded by OSTLU_48483 or OSTLU_49993.
- H2O [internal] + Adenosine 5'-triphosphate [internal] + Ponasterone A [internal] -> Ponasterone A [external] + adenosine 5'-diphosphate [internal] + Phosphoric acid [internal]. TI3001113, encoded by OSTLU_48483 or OSTLU_49993.
- H2O [internal] + Adenosine 5'-triphosphate [internal] + Ponasterone A [external] -> adenosine 5'-diphosphate [internal] + Ponasterone A [internal] + Phosphoric acid [internal]. TO3000445, encoded by OSTLU_48483 or OSTLU_49993.
- H2O [internal] + Adenosine 5'-triphosphate [internal] + gamma-Linolenic acid [external] -> gamma-Linolenic acid [internal] + adenosine 5'-diphosphate [internal] + Phosphoric acid [internal]. TO3000945, encoded by OSTLU_48483 or OSTLU_10028 or OSTLU_49993.
- H2O [internal] + Adenosine 5'-triphosphate [internal] + gamma-Linolenic acid [internal] -> adenosine 5'-diphosphate [internal] + gamma-Linolenic acid [external] + Phosphoric acid [internal]. TI3000589, encoded by OSTLU_48483 or OSTLU_49993.
- H2O [internal] + palmitate [external] + Adenosine 5'-triphosphate [internal] -> palmitate [internal] + adenosine 5'-diphosphate [internal] + Phosphoric acid [internal]. TO3000946, encoded by OSTLU_48483 or OSTLU_10028 or OSTLU_49993.
- H2O [internal] + palmitate [internal] + Adenosine 5'-triphosphate [internal] -> palmitate [external] + adenosine 5'-diphosphate [internal] + Phosphoric acid [internal]. TI3000590, encoded by OSTLU_48483 or OSTLU_49993.
- H2O [internal] + 12-Hydroperoxyicosatetraenoate [external] + Adenosine 5'-triphosphate [internal] -> 12-Hydroperoxyicosatetraenoate [internal] + adenosine 5'-diphosphate [internal] + Phosphoric acid [internal]. TO3000943, encoded by OSTLU_48483 or OSTLU_10028 or OSTLU_49993.
- H2O [internal] + 12-Hydroperoxyicosatetraenoate [internal] + Adenosine 5'-triphosphate [internal] -> 12-Hydroperoxyicosatetraenoate [external] + adenosine 5'-diphosphate [internal] + Phosphoric acid [internal]. TI3000587, encoded by OSTLU_48483 or OSTLU_49993.
- H2O [internal] + Adenosine 5'-triphosphate [internal] + (8E,10R,12Z)-10-Hydroperoxy-8,12-octadecadienoate [external] -> (8E,10R,12Z)-10-Hydroperoxy-8,12-octadecadienoate [internal] + adenosine 5'-diphosphate [internal] + Phosphoric acid [internal]. TO3000944, encoded by OSTLU_48483 or OSTLU_10028 or OSTLU_49993.
- H2O [internal] + (8E,10R,12Z)-10-Hydroperoxy-8,12-octadecadienoate [internal] + Adenosine 5'-triphosphate [internal] -> adenosine 5'-diphosphate [internal] + Phosphoric acid [internal] + (8E,10R,12Z)-10-Hydroperoxy-8,12-octadecadienoate [external]. TI3000588, encoded by OSTLU_48483 or OSTLU_49993.
- H2O [internal] + Adenosine 5'-triphosphate [internal] + Gramicidin S [internal] -> adenosine 5'-diphosphate [internal] + Phosphoric acid [internal] + Gramicidin S [external]. TI3000258, encoded by OSTLU_48483 or OSTLU_35503 or OSTLU_49993.
- H2O [internal] + Adenosine 5'-triphosphate [internal] + Gramicidin S [external] -> Gramicidin S [internal] + adenosine 5'-diphosphate [internal] + Phosphoric acid [internal]. TO3001535, encoded by OSTLU_48483 or OSTLU_35503 or OSTLU_49993.
- H2O [internal] + nodularin [internal] + Adenosine 5'-triphosphate [internal] -> adenosine 5'-diphosphate [internal] + nodularin [external] + Phosphoric acid [internal]. TI3000257, encoded by OSTLU_48483 or OSTLU_49993.
- H2O [internal] + Adenosine 5'-triphosphate [internal] + nodularin [external] -> nodularin [internal] + adenosine 5'-diphosphate [internal] + Phosphoric acid [internal]. TO3001818, encoded by OSTLU_48483 or OSTLU_49993.
- H2O [internal] + 3beta,5beta-Ketodiol [internal] + Adenosine 5'-triphosphate [internal] -> 3beta,5beta-Ketodiol [external] + adenosine 5'-diphosphate [internal] + Phosphoric acid [internal]. TI3001108, encoded by OSTLU_48483 or OSTLU_49993.
- H2O [internal] + Adenosine 5'-triphosphate [internal] + 3beta,5beta-Ketodiol [external] -> 3beta,5beta-Ketodiol [internal] + adenosine 5'-diphosphate [internal] + Phosphoric acid [internal]. TO3000440, encoded by OSTLU_48483 or OSTLU_49993.
- H2O [internal] + Adenosine 5'-triphosphate [internal] + 2-hydroxytetracosanoic acid [external] -> adenosine 5'-diphosphate [internal] + Phosphoric acid [internal] + 2-hydroxytetracosanoic acid [internal]. TO3000941, encoded by OSTLU_48483 or OSTLU_10028 or OSTLU_49993.
- H2O [internal] + Adenosine 5'-triphosphate [internal] + 2-hydroxytetracosanoic acid [internal] -> adenosine 5'-diphosphate [internal] + Phosphoric acid [internal] + 2-hydroxytetracosanoic acid [external]. TI3000585, encoded by OSTLU_48483 or OSTLU_49993.
- H2O [internal] + Adenosine 5'-triphosphate [internal] + 24,25-Dihydrolanosterol [internal] -> 24,25-Dihydrolanosterol [external] + adenosine 5'-diphosphate [internal] + Phosphoric acid [internal]. TI3001102, encoded by OSTLU_48483 or OSTLU_49993.
- H2O [internal] + 24,25-Dihydrolanosterol [external] + Adenosine 5'-triphosphate [internal] -> adenosine 5'-diphosphate [internal] + Phosphoric acid [internal] + 24,25-Dihydrolanosterol [internal]. TO3000434, encoded by OSTLU_48483 or OSTLU_49993.
- H2O [internal] + Ergosterol [internal] + Adenosine 5'-triphosphate [internal] -> Ergosterol [external] + adenosine 5'-diphosphate [internal] + Phosphoric acid [internal]. TI3001105, encoded by OSTLU_48483 or OSTLU_49993.
- H2O [internal] + Ergosterol [external] + Adenosine 5'-triphosphate [internal] -> Ergosterol [internal] + adenosine 5'-diphosphate [internal] + Phosphoric acid [internal]. TO3000437, encoded by OSTLU_48483 or OSTLU_49993.
- H2O [internal] + Adenosine 5'-triphosphate [internal] + D-Alanyl-D-serine [internal] -> adenosine 5'-diphosphate [internal] + Phosphoric acid [internal] + D-Alanyl-D-serine [external]. TI3000259, encoded by OSTLU_48483 or OSTLU_49993.
- H2O [internal] + Adenosine 5'-triphosphate [internal] + D-Alanyl-D-serine [external] -> adenosine 5'-diphosphate [internal] + Phosphoric acid [internal] + D-Alanyl-D-serine [internal]. TO3001819, encoded by OSTLU_48483 or OSTLU_49993.
- H2O [internal] + 9,10-epoxy-18-hydroxystearate [external] + Adenosine 5'-triphosphate [internal] -> adenosine 5'-diphosphate [internal] + Phosphoric acid [internal] + 9,10-epoxy-18-hydroxystearate [internal]. TO3000934, encoded by OSTLU_48483 or OSTLU_10028 or OSTLU_49993.
- H2O [internal] + Adenosine 5'-triphosphate [internal] + 9,10-epoxy-18-hydroxystearate [internal] -> 9,10-epoxy-18-hydroxystearate [external] + adenosine 5'-diphosphate [internal] + Phosphoric acid [internal]. TI3000578, encoded by OSTLU_48483 or OSTLU_49993.
- H2O [internal] + angiotensin ii [internal] + Adenosine 5'-triphosphate [internal] -> angiotensin ii [external] + adenosine 5'-diphosphate [internal] + Phosphoric acid [internal]. TI3000261, encoded by OSTLU_48483 or OSTLU_49993.
- H2O [internal] + angiotensin ii [external] + Adenosine 5'-triphosphate [internal] -> angiotensin ii [internal] + adenosine 5'-diphosphate [internal] + Phosphoric acid [internal]. TO3001821, encoded by OSTLU_48483 or OSTLU_49993.
- H2O [internal] + Adenosine 5'-triphosphate [internal] + (9s,10s)-10-hydroxy-9-(phosphonooxy)octadecanoate [external] -> adenosine 5'-diphosphate [internal] + Phosphoric acid [internal] + (9s,10s)-10-hydroxy-9-(phosphonooxy)octadecanoate [internal]. TO3000935, encoded by OSTLU_48483 or OSTLU_10028 or OSTLU_49993.
- H2O [internal] + Adenosine 5'-triphosphate [internal] + (9s,10s)-10-hydroxy-9-(phosphonooxy)octadecanoate [internal] -> (9s,10s)-10-hydroxy-9-(phosphonooxy)octadecanoate [external] + adenosine 5'-diphosphate [internal] + Phosphoric acid [internal]. TI3000579, encoded by OSTLU_48483 or OSTLU_49993.
- H2O [internal] + Adenosine 5'-triphosphate [internal] + stearate [external] -> stearate [internal] + adenosine 5'-diphosphate [internal] + Phosphoric acid [internal]. TO3000932, encoded by OSTLU_48483 or OSTLU_10028 or OSTLU_49993.
- H2O [internal] + Adenosine 5'-triphosphate [internal] + stearate [internal] -> adenosine 5'-diphosphate [internal] + Phosphoric acid [internal] + stearate [external]. TI3000576, encoded by OSTLU_48483 or OSTLU_49993.
- Traumatin [external] + H2O [internal] + Adenosine 5'-triphosphate [internal] -> Traumatin [internal] + adenosine 5'-diphosphate [internal] + Phosphoric acid [internal]. TO3000933, encoded by OSTLU_48483 or OSTLU_10028 or OSTLU_49993.
- H2O [internal] + Traumatin [internal] + Adenosine 5'-triphosphate [internal] -> Traumatin [external] + adenosine 5'-diphosphate [internal] + Phosphoric acid [internal]. TI3000577, encoded by OSTLU_48483 or OSTLU_49993.
- H2O [internal] + 5alpha-cholesta-7,24-dien-3beta-ol [internal] + Adenosine 5'-triphosphate [internal] -> 5alpha-cholesta-7,24-dien-3beta-ol [external] + adenosine 5'-diphosphate [internal] + Phosphoric acid [internal]. TI3001112, encoded by OSTLU_48483 or OSTLU_49993.
- H2O [internal] + Adenosine 5'-triphosphate [internal] + 5alpha-cholesta-7,24-dien-3beta-ol [external] -> 5alpha-cholesta-7,24-dien-3beta-ol [internal] + adenosine 5'-diphosphate [internal] + Phosphoric acid [internal]. TO3000444, encoded by OSTLU_48483 or OSTLU_49993.
- H2O [internal] + (15z)-tetracosenoic acid [external] + Adenosine 5'-triphosphate [internal] -> (15z)-tetracosenoic acid [internal] + adenosine 5'-diphosphate [internal] + Phosphoric acid [internal]. TO3000938, encoded by OSTLU_48483 or OSTLU_10028 or OSTLU_49993.
- H2O [internal] + Adenosine 5'-triphosphate [internal] + (15z)-tetracosenoic acid [internal] -> (15z)-tetracosenoic acid [external] + adenosine 5'-diphosphate [internal] + Phosphoric acid [internal]. TI3000582, encoded by OSTLU_48483 or OSTLU_49993.
- H2O [internal] + Adenosine 5'-triphosphate [internal] + gamma-L-Glutamyl-D-alanine [internal] -> adenosine 5'-diphosphate [internal] + Phosphoric acid [internal] + gamma-L-Glutamyl-D-alanine [external]. TI3000265, encoded by OSTLU_48483 or OSTLU_49993.
- H2O [internal] + Adenosine 5'-triphosphate [internal] + gamma-L-Glutamyl-D-alanine [external] -> gamma-L-Glutamyl-D-alanine [internal] + adenosine 5'-diphosphate [internal] + Phosphoric acid [internal]. TO3001824, encoded by OSTLU_48483 or OSTLU_49993.
- H2O [internal] + 13-beta-d-glucosyloxydocosanoate [external] + Adenosine 5'-triphosphate [internal] -> 13-beta-d-glucosyloxydocosanoate [internal] + adenosine 5'-diphosphate [internal] + Phosphoric acid [internal]. TO3000939, encoded by OSTLU_48483 or OSTLU_10028 or OSTLU_49993.
- H2O [internal] + Adenosine 5'-triphosphate [internal] + 13-beta-d-glucosyloxydocosanoate [internal] -> 13-beta-d-glucosyloxydocosanoate [external] + adenosine 5'-diphosphate [internal] + Phosphoric acid [internal]. TI3000583, encoded by OSTLU_48483 or OSTLU_49993.
- H2O [internal] + (5Z,9E,14Z)-(8xi,11R,12S)-11,12-Epoxy-8-hydroxyicosa-5,9,14-trienoic acid [external] + Adenosine 5'-triphosphate [internal] -> (5Z,9E,14Z)-(8xi,11R,12S)-11,12-Epoxy-8-hydroxyicosa-5,9,14-trienoic acid [internal] + adenosine 5'-diphosphate [internal] + Phosphoric acid [internal]. TO3000937, encoded by OSTLU_48483 or OSTLU_10028 or OSTLU_49993.
- H2O [internal] + (5Z,9E,14Z)-(8xi,11R,12S)-11,12-Epoxy-8-hydroxyicosa-5,9,14-trienoic acid [internal] + Adenosine 5'-triphosphate [internal] -> (5Z,9E,14Z)-(8xi,11R,12S)-11,12-Epoxy-8-hydroxyicosa-5,9,14-trienoic acid [external] + adenosine 5'-diphosphate [internal] + Phosphoric acid [internal]. TI3000581, encoded by OSTLU_48483 or OSTLU_49993.
- cobalt [internal] <-> cobalt [external]. TR0020429, encoded by OSTLU_28169 or OSTLU_48839 or OSTLU_119566 or OSTLU_31330.
- cobalt [external] -> cobalt [internal]. TO0020429, encoded by OSTLU_26149.
- H2O [internal] + 20,26-Dihydroxyecdysone [internal] + Adenosine 5'-triphosphate [internal] -> 20,26-Dihydroxyecdysone [external] + adenosine 5'-diphosphate [internal] + Phosphoric acid [internal]. TI3001139, encoded by OSTLU_48483 or OSTLU_49993.
- H2O [internal] + 20,26-Dihydroxyecdysone [external] + Adenosine 5'-triphosphate [internal] -> 20,26-Dihydroxyecdysone [internal] + adenosine 5'-diphosphate [internal] + Phosphoric acid [internal]. TO3000471, encoded by OSTLU_48483 or OSTLU_49993.
- H2O [internal] + 4,4-dimethyl-5alpha-cholesta-8,14,24-trien-3beta-ol [internal] + Adenosine 5'-triphosphate [internal] -> 4,4-dimethyl-5alpha-cholesta-8,14,24-trien-3beta-ol [external] + adenosine 5'-diphosphate [internal] + Phosphoric acid [internal]. TI3001135, encoded by OSTLU_48483 or OSTLU_49993.
- H2O [internal] + Adenosine 5'-triphosphate [internal] + 4,4-dimethyl-5alpha-cholesta-8,14,24-trien-3beta-ol [external] -> 4,4-dimethyl-5alpha-cholesta-8,14,24-trien-3beta-ol [internal] + adenosine 5'-diphosphate [internal] + Phosphoric acid [internal]. TO3000467, encoded by OSTLU_48483 or OSTLU_49993.
- H2O [internal] + 11R,12S-Methylene-octadecanoic acid [external] + Adenosine 5'-triphosphate [internal] -> 11R,12S-Methylene-octadecanoic acid [internal] + adenosine 5'-diphosphate [internal] + Phosphoric acid [internal]. TO3000931, encoded by OSTLU_48483 or OSTLU_10028 or OSTLU_49993.
- H2O [internal] + 11R,12S-Methylene-octadecanoic acid [internal] + Adenosine 5'-triphosphate [internal] -> 11R,12S-Methylene-octadecanoic acid [external] + adenosine 5'-diphosphate [internal] + Phosphoric acid [internal]. TI3000575, encoded by OSTLU_48483 or OSTLU_49993.
- H2O [internal] + Adenosine 5'-triphosphate [internal] + (5z,7e,9e,14z,17z)-eicosapentaenoic acid [external] -> (5z,7e,9e,14z,17z)-eicosapentaenoic acid [internal] + adenosine 5'-diphosphate [internal] + Phosphoric acid [internal]. TO3000923, encoded by OSTLU_48483 or OSTLU_10028 or OSTLU_49993.
- H2O [internal] + Adenosine 5'-triphosphate [internal] + (5z,7e,9e,14z,17z)-eicosapentaenoic acid [internal] -> adenosine 5'-diphosphate [internal] + (5z,7e,9e,14z,17z)-eicosapentaenoic acid [external] + Phosphoric acid [internal]. TI3000567, encoded by OSTLU_48483 or OSTLU_49993.
- H2O [internal] + decanoate [external] + Adenosine 5'-triphosphate [internal] -> decanoate [internal] + adenosine 5'-diphosphate [internal] + Phosphoric acid [internal]. TO3000924, encoded by OSTLU_48483 or OSTLU_10028 or OSTLU_49993.
- H2O [internal] + decanoate [internal] + Adenosine 5'-triphosphate [internal] -> decanoate [external] + adenosine 5'-diphosphate [internal] + Phosphoric acid [internal]. TI3000568, encoded by OSTLU_48483 or OSTLU_49993.
- H2O [internal] + 13-Hydroxydocosanoic acid [external] + Adenosine 5'-triphosphate [internal] -> 13-Hydroxydocosanoic acid [internal] + adenosine 5'-diphosphate [internal] + Phosphoric acid [internal]. TO3000922, encoded by OSTLU_48483 or OSTLU_10028 or OSTLU_49993.